Phosphatidylcholine Biosynthesis PC(20:4(8Z,11Z,14Z,17Z)/22:5(7Z,10Z,13Z,16Z,19Z)) (SMP0080806, PW081822)

Organism: Bos taurus
Category: Metabolic
Propagated by homology from PW015633

Steps:
1. PS(20:4(8Z,11Z,14Z,17Z)/22:5(7Z,10Z,13Z,16Z,19Z)) => PE(20:4(8Z,11Z,14Z,17Z)/22:5(7Z,10Z,13Z,16Z,19Z)) + Carbon dioxide; enzyme: Phosphatidylserine decarboxylase proenzyme, mitochondrial (PISD)
2. Transport: PE(20:4(8Z,11Z,14Z,17Z)/22:5(7Z,10Z,13Z,16Z,19Z)) [Mitochondrial Inner Membrane] => PE(20:4(8Z,11Z,14Z,17Z)/22:5(7Z,10Z,13Z,16Z,19Z)) [Mitochondrial membrane]
3. Transport: PE(20:4(8Z,11Z,14Z,17Z)/22:5(7Z,10Z,13Z,16Z,19Z)) [Endoplasmic Reticulum Membrane] => PE(20:4(8Z,11Z,14Z,17Z)/22:5(7Z,10Z,13Z,16Z,19Z)) [Mitochondrial membrane]
4. PE(20:4(8Z,11Z,14Z,17Z)/22:5(7Z,10Z,13Z,16Z,19Z)) + S-Adenosylmethionine => S-Adenosylhomocysteine + PE-NMe(20:4(8Z,11Z,14Z,17Z)/22:5(7Z,10Z,13Z,16Z,19Z)); enzyme: Phosphatidylethanolamine N-methyltransferase (PEMT)
5. PE-NMe(20:4(8Z,11Z,14Z,17Z)/22:5(7Z,10Z,13Z,16Z,19Z)) + S-Adenosylmethionine => S-Adenosylhomocysteine + PE-NMe2(20:4(8Z,11Z,14Z,17Z)/22:5(7Z,10Z,13Z,16Z,19Z)); enzyme: Phosphatidylethanolamine N-methyltransferase (PEMT); EC 2.1.1.71
6. PE-NMe2(20:4(8Z,11Z,14Z,17Z)/22:5(7Z,10Z,13Z,16Z,19Z)) + S-Adenosylmethionine => PC(20:4(8Z,11Z,14Z,17Z)/22:5(7Z,10Z,13Z,16Z,19Z)) + S-Adenosylhomocysteine; enzyme: Phosphatidylethanolamine N-methyltransferase (PEMT); EC 2.1.1.71
7. Transport: PC(20:4(8Z,11Z,14Z,17Z)/22:5(7Z,10Z,13Z,16Z,19Z)) [Endoplasmic Reticulum Membrane] => PC(20:4(8Z,11Z,14Z,17Z)/22:5(7Z,10Z,13Z,16Z,19Z)) [Mitochondrial membrane]
8. Ethanolamine + Adenosine triphosphate => Adenosine diphosphate + Hydrogen Ion + O-Phosphoethanolamine; enzyme: Choline kinase alpha (CHKA); EC 2.7.1.82
9. Cytidine triphosphate + O-Phosphoethanolamine => CDP-Ethanolamine + Pyrophosphate; enzyme: Ethanolamine-phosphate cytidylyltransferase (PCYT2); EC 2.7.7.14
10. CDP-Ethanolamine + DG(20:4(8Z,11Z,14Z,17Z)/22:5(7Z,10Z,13Z,16Z,19Z)/0:0) => Cytidine monophosphate + PE(20:4(8Z,11Z,14Z,17Z)/22:5(7Z,10Z,13Z,16Z,19Z)); enzyme: Ethanolaminephosphotransferase 1 (SELENOI)
11. Choline + Adenosine triphosphate => Adenosine diphosphate + Phosphorylcholine; enzyme: Choline kinase alpha (CHKA)
12. Cytidine triphosphate + Phosphorylcholine => CDP-Choline + Pyrophosphate; enzyme: Ethanolamine-phosphate cytidylyltransferase (PCYT2); EC 2.7.7.15
13. CDP-Choline + DG(20:4(8Z,11Z,14Z,17Z)/22:5(7Z,10Z,13Z,16Z,19Z)/0:0) => Cytidine monophosphate + PC(20:4(8Z,11Z,14Z,17Z)/22:5(7Z,10Z,13Z,16Z,19Z)) + Hydrogen Ion; enzyme: Ethanolaminephosphotransferase 1 (SELENOI)

Proteins:
Phosphatidylethanolamine N-methyltransferase (PEMT, Q7YRH6); Phosphatidylserine decarboxylase proenzyme, mitochondrial (PISD, Q58DH2); Ethanolamine-phosphate cytidylyltransferase (PCYT2, Q5EA75); Choline kinase alpha (CHKA, F1MI39); Ethanolaminephosphotransferase 1 (SELENOI, Q17QM4)

Metabolites:
Adenosine diphosphate; Adenosine triphosphate; CDP-Choline; CDP-Ethanolamine; Carbon dioxide; Choline; Cytidine monophosphate; Cytidine triphosphate; DG(20:4(8Z,11Z,14Z,17Z)/22:5(7Z,10Z,13Z,16Z,19Z)/0:0); Ethanolamine; Hydrogen Ion; O-Phosphoethanolamine; PC(20:4(8Z,11Z,14Z,17Z)/22:5(7Z,10Z,13Z,16Z,19Z)); PE(20:4(8Z,11Z,14Z,17Z)/22:5(7Z,10Z,13Z,16Z,19Z)); PE-NMe(20:4(8Z,11Z,14Z,17Z)/22:5(7Z,10Z,13Z,16Z,19Z)); PE-NMe2(20:4(8Z,11Z,14Z,17Z)/22:5(7Z,10Z,13Z,16Z,19Z)); PS(20:4(8Z,11Z,14Z,17Z)/22:5(7Z,10Z,13Z,16Z,19Z)); Phosphorylcholine; Pyrophosphate; S-Adenosylhomocysteine; S-Adenosylmethionine

Summary:
Phosphatidylcholines (PC) are a class of phospholipids that incorporate a phosphocholine headgroup into a diacylglycerol backbone. They are the most abundant phospholipid in eukaryotic cell membranes and has both structural and signalling roles. In eukaryotes, there exist two phosphatidylcholine biosynthesis pathways: the Kennedy pathway and the methylation pathway. The Kennedy pathway begins with the direct phosphorylation of free choline into phosphocholine followed by conversion into CDP-choline and subsequently phosphatidylcholine. It is the major synthesis route in animals. The methylation pathway involves the 3 successive methylations of phosphatidylethanolamine to form phosphatidylcholine. The first reaction of the Kennedy pathway involves the cytosol-localized enzyme choline/ethanolamine kinase catalyzing the conversion of choline into phosphocholine. Second, choline-phosphate cytidylyltransferase, localized to the endoplasmic reticulum membrane, catalyzes the conversion of phosphocholine to CDP-choline. Last, choline/ethanolaminephosphotransferase catalyzes phosphatidylcholine biosynthesis from CDP-choline. It requires either magnesium or manganese ions as cofactors. A parallel Kennedy pathway forms phosphatidylethanolamine from ethanolamine - the only difference being a different enzyme, ethanolamine-phosphate cytidylyltransferase, catalyzing the second step. Phosphatidylethanolamine is also synthesized from phosphatidylserine in the mitochondrial membrane by phosphatidylserine decarboxylase. Phosphatidylethanolamine funnels into the methylation pathway in which phosphatidylethanolamine N-methyltransferase (PEMT) then catalyzes three sequential N-methylation steps to convert phosphatidylethanolamine to phosphatidylcholine. PEMT uses S-adenosyl-L-methionine as a methyl donor.